Oxidative Phosphorylation in an organism or community that the file does not name
Subsystem of iGC535_HighHCO3 (cristalzucsd/Nitrosomonaseuropaea), a genome-scale metabolic model of an organism or community that the file does not name. It holds 11 reactions and 33 genes.
The model file names no subsystems; reactions are grouped by the subsystem or pathway that their identifiers have in BiGG, VMH, KEGG or MetaCyc, so a group may be only a fragment of its pathway.

reaction | equation | compartment | EC | gene rule | PMID
TRDR: Thioredoxin reductase (NADPH) | H+ + NADPH + Oxidized thioredoxin → NADP+ + Reduced thioredoxin | cytosol | 1.6.4.5, 1.8.1.9 | ALW85_RS10040 | -
ATPS4rpp: ATP synthase (four protons for one ATP) (periplasm) | ADP [cytosol] + 4 H+ [periplasm] + Phosphate [cytosol] ⇌ ATP [cytosol] + H2O [cytosol] + 3 H+ [cytosol] | several | 3.6.3.14 | ALW85_RS01040 and ALW85_RS01045 and ALW85_RS01050 and ALW85_RS01055 and ALW85_RS01060 and ALW85_RS01065 and ALW85_RS01070 and ALW85_RS01075 | -
GLCDpp: Glucose dehydrogenase (ubiquinone-8 as acceptor) (periplasm) | D-Glucose [periplasm] + H2O [periplasm] + Ubiquinone-8 [cytosol] → D-Gluconate [periplasm] + H+ [periplasm] + Ubiquinol-8 [cytosol] | several | - | ALW85_RS10395 | -
NADH18pp: NADH dehydrogenase (demethylmenaquinone-8 & 3 protons) (periplasm) | 2-Demethylmenaquinone 8 [cytosol] + 4 H+ [cytosol] + NADH [cytosol] → 2-Demethylmenaquinol 8 [cytosol] + 3 H+ [periplasm] + NAD+ [cytosol] | several | 1.6.5.3 | ALW85_RS09185 and ALW85_RS09190 and ALW85_RS09195 and ALW85_RS09200 and ALW85_RS09205 and ALW85_RS09210 and ALW85_RS09215 and ALW85_RS09220 and ALW85_RS09225 and ALW85_RS09230 and ALW85_RS09235 and ALW85_RS09240 and ALW85_RS09245 and ALW85_RS09250 | -
THD2pp: NAD(P) transhydrogenase (periplasm) | 2 H+ [periplasm] + NADH [cytosol] + NADP+ [cytosol] → 2 H+ [cytosol] + NAD+ [cytosol] + NADPH [cytosol] | several | 1.6.1.1 | ALW85_RS04505 and ALW85_RS04500 | -
NADTRHD: NAD transhydrogenase | NAD+ + NADPH → NADH + NADP+ | cytosol | 1.6.1.1, 1.6.1.2, 1.6.1.3 | ALW85_RS04495 and ALW85_RS04500 and ALW85_RS04505 | -
NADH16pp: NADH dehydrogenase (ubiquinone-8 & 3 protons) (periplasm) | 4 H+ [cytosol] + NADH [cytosol] + Ubiquinone-8 [cytosol] ⇌ 3 H+ [periplasm] + NAD+ [cytosol] + Ubiquinol-8 [cytosol] | several | 1.6.5.3 | ALW85_RS09225 and ALW85_RS09240 and ALW85_RS09190 and ALW85_RS09230 and ALW85_RS09185 and ALW85_RS09205 and ALW85_RS09245 and ALW85_RS09210 and ALW85_RS09250 and ALW85_RS09200 and ALW85_RS09215 and ALW85_RS09195 | -
NADH17pp: NADH dehydrogenase (menaquinone-8 & 3 protons) (periplasm) | 4 H+ [cytosol] + Menaquinone 8 [cytosol] + NADH [cytosol] → 3 H+ [periplasm] + Menaquinol 8 [cytosol] + NAD+ [cytosol] | several | 1.6.5.3 | ALW85_RS09185 and ALW85_RS09190 and ALW85_RS09195 and ALW85_RS09200 and ALW85_RS09205 and ALW85_RS09210 and ALW85_RS09215 and ALW85_RS09220 and ALW85_RS09225 and ALW85_RS09230 and ALW85_RS09235 and ALW85_RS09240 and ALW85_RS09245 and ALW85_RS09250 | -
CYTBD2pp: Cytochrome oxidase bd (menaquinol-8: 2 protons) (periplasm) | 2 H+ [cytosol] + Menaquinol 8 [cytosol] + 0.5 O2 [cytosol] → H2O [cytosol] + 2 H+ [periplasm] + Menaquinone 8 [cytosol] | several | - | ALW85_RS01985 and ALW85_RS00830 | -
SUCDi: Succinate dehydrogenase (irreversible) | Ubiquinone-8 + Succinate → Fumarate + Ubiquinol-8 | cytosol | - | ALW85_RS05445 and ALW85_RS05450 and ALW85_RS05455 and ALW85_RS12360 | -
FRD7: Fumarate reductase | Fumarate + Ubiquinol-8 → Ubiquinone-8 + Succinate | cytosol | - | ALW85_RS05445 and ALW85_RS05450 and ALW85_RS05455 and ALW85_RS12360 | -